Aflatoxin biosynthesis in Owenweeksia hongkongensis (strain DSM 17368 / JCM 12287 / NRRL B-23963)
Subsystem of Path2Models BMID000000140844, a genome-scale metabolic model of Owenweeksia hongkongensis (strain DSM 17368 / JCM 12287 / NRRL B-23963). It holds 1 reaction and 4 genes.
The model assigns no subsystems; reactions are grouped by the KEGG pathway of their KEGG reaction, so a group may be only a fragment of its pathway. Arrows are two-way because the pipeline did not curate directions.

reaction | equation | compartment | EC | gene rule | PMID
Acetyl-CoA:carbon-dioxide ligase (ADP-forming) | H(+) + malonyl-CoA(5-) + ADP + phosphate <-> acetyl-CoA(4-) + ATP + bicarbonate | intracellular | 6.4.1.2 | Oweho_1515 or Oweho_1753 or Oweho_2189 or Oweho_2190 | -